Cardiolipin Biosynthesis CL(18:4(6Z,9Z,12Z,15Z)/18:2(9Z,12Z)/20:2(11Z,14Z)/18:1(9Z)) (SMP0660512)

Organism: Rattus norvegicus
Category: Metabolite Pathway / Metabolic
Propagated by homology from SMP02

Summary:
Cardiolipin (CL) is an important component of the inner mitochondrial membrane where it constitutes about 20% of the total lipid composition. It is essential for the optimal function of numerous enzymes that are involved in mitochondrial energy metabolism (Wikipedia). Cardiolipin biosynthesis occurs mainly in the mitochondria, but there also exists an alternative synthesis route for CDP-diacylglycerol that takes place in the endoplasmic reticulum. This second route may supplement this pathway. All membrane-localized enzymes are coloured dark green in the image. First, dihydroxyacetone phosphate (or glycerone phosphate) from glycolysis is used by the cytosolic enzyme glycerol-3-phosphate dehydrogenase [NAD(+)] to synthesize sn-glycerol 3-phosphate. Second, the mitochondrial outer membrane enzyme glycerol-3-phosphate acyltransferase esterifies an acyl-group to the sn-1 position of sn-glycerol 3-phosphate to form 1-acyl-sn-glycerol 3-phosphate (lysophosphatidic acid or LPA). Third, the enzyme 1-acyl-sn-glycerol-3-phosphate acyltransferase converts LPA into phosphatidic acid (PA or 1,2-diacyl-sn-glycerol 3-phosphate) by esterifying an acyl-group to the sn-2 position of the glycerol backbone. PA is then transferred to the inner mitochondrial membrane to continue cardiolipin synthesis. Fourth, magnesium-dependent phosphatidate cytidylyltransferase catalyzes the conversion of PA into CDP-diacylglycerol. Fifth, CDP-diacylglycerol--glycerol-3-phosphate 3-phosphatidyltransferase synthesizes phosphatidylglycerophosphate (PGP). Sixth, phosphatidylglycerophosphatase and protein-tyrosine phosphatase dephosphorylates PGP to form phosphatidylglycerol (PG). Last, cardiolipin synthase catalyzes the synthesis of cardiolipin by transferring a phosphatidyl group from a second CDP-diacylglycerol to PG. It requires a divalent metal cation cofactor.

References:
PMID 15057822, PMID 22673903, PMID 15489334, PMID 15632090